output_orthofinder_from_IAI1 (PaulineGHG/aucomana): glycolysis I (from glucose 6-phosphate)
Organism: an organism or community that the file does not name
12 reactions and 19 genes.

1. enolase (2PGADEHYDRAT-RXN)
   2-phospho-D-glycerate <=> H2O + phosphoenolpyruvate  (cytosol)
   Genes: (SF1591) or (SF2794) or (SF4039)

2. pyruvate kinase I (PEPDEPHOS-RXN)
   H+ + phosphoenolpyruvate + ADP => pyruvate + ATP  (cytosol)
   Genes: (SF1705) or (SF1864)

3. phosphoenolpyruvate synthase (PEPSYNTH-RXN)
   H2O + ATP + pyruvate <=> 2 H+ + phosphate + phosphoenolpyruvate + AMP  (cytosol)
   Genes: SF1528

4. phosphoglycero mutase III, cofactor-independent (3PGAREARR-RXN)
   2-phospho-D-glycerate <=> 3-phospho-D-glycerate  (cytosol)
   Genes: (SF3651) or (SF0549)

5. phosphoglycerate kinase (PHOSGLYPHOS-RXN)
   3-phospho-D-glycerate + ATP <=> 3-phospho-D-glyceroyl phosphate + ADP  (cytosol)
   Genes: SF2911

6. glyceraldehyde-3-phosphate dehydrogenase C (GAPOXNPHOSPHN-RXN)
   D-glyceraldehyde 3-phosphate + phosphate + NAD+ <=> H+ + 3-phospho-D-glyceroyl phosphate + NADH  (cytosol)
   Genes: (SF1444) or (SF1795)

7. phosphoglycero mutase III, cofactor-independent (RXN-15513)
   2-phospho-D-glycerate <=> 3-phospho-D-glycerate  (cytosol)
   Genes: (SF3651) or (SF0549)

8. glucosephosphate isomerase (PGLUCISOM-RXN)
   D-glucopyranose 6-phosphate <=> β-D-fructofuranose 6-phosphate  (cytosol)
   Genes: SF4180

9. 6-phosphofructokinase II (6PFRUCTPHOS-RXN)
   ATP + β-D-fructofuranose 6-phosphate => H+ + ADP + β-D-fructose 1,6-bisphosphate  (cytosol)
   Genes: (SF1507) or (SF3994)

10. fructose-bisphosphate aldolase, class II (F16ALDOLASE-RXN)
   β-D-fructose 1,6-bisphosphate <=> glycerone phosphate + D-glyceraldehyde 3-phosphate  (cytosol)
   Genes: (SF2910) or (SF2159)

11. triosephosphate isomerase (TRIOSEPISOMERIZATION-RXN)
   D-glyceraldehyde 3-phosphate <=> glycerone phosphate  (cytosol)
   Genes: SF3997

12. fructose 1,6-bisphosphatase II (F16BDEPHOS-RXN)
   β-D-fructose 1,6-bisphosphate + H2O => phosphate + β-D-fructofuranose 6-phosphate  (cytosol)
   Genes: (SF4003) or (SF4258)